Thiamine metabolism in Enterococcus faecalis B1249
Subsystem of AGORA2 Enterococcus faecalis B1249, a genome-scale metabolic model of Enterococcus faecalis B1249, version 2.01. It holds 9 reactions and 10 genes.

- Adenylyl-[ThiS protein] + S-sulfanylcysteine-[IscS protein] + Nicotinamide adenine dinucleotide phosphate - reduced ⇌ AMP + HS-[IscS protein] + Nicotinamide adenine dinucleotide phosphate + Thiocarboxy-[ThiS protein] in the cytosol. tRNA uracil 4-sulfurtransferase, encoded by 1157380.3.3013_15.peg.
- ATP + L-cysteine + 1-deoxy-D-xylulose 5-phosphate + L-tyrosine → 4-Hydroxy-benzyl alcohol + 4-Methyl-5-(2-phosphoethyl)-thiazole + L-alanine + AMP + Carbon dioxide + Water + proton + Diphosphate in the cytosol. thiazole phosphate synthesis, encoded by unknown gene and (SO3_RS18295 or SO3_RS16330) and unknown genes. MetaNetX MNXR69971.
- 2-Methyl-4-amino-5-hydroxymethylpyrimidine diphosphate + 4-Methyl-5-(2-phosphoethyl)-thiazole + proton → Diphosphate + Thiamin monophosphate in the cytosol. thiamine-phosphate diphosphorylase (EC 2.5.1.3), encoded by SO3_RS19255. MetaNetX MNXR55960.
- 2-Methyl-4-amino-5-hydroxymethylpyrimidine diphosphate + 4-Methyl-5-[2-(phosphonooxy)ethyl]-1,3-thiazole-2-carboxylate + 2 proton ⇌ Carbon dioxide + Diphosphate + Thiamin monophosphate in the cytosol. Thiamine-phosphate diphosphorylase, encoded by 1157380.3.2864_5.peg.
- ATP + Thiamin → AMP + proton + Thiamine diphosphate in the cytosol. Thiamin Pyrophosphokinase (Ec 2.7.6.2), encoded by SO3_RS04790. KEGG R00619; MetaNetX MNXR104886.
- Water + Thiamin → 4-Amino-5-hydroxymethyl-2-methylpyrimidine + 4-Methyl-5-(2-hydroxyethyl)-thiazole + proton in the cytosol. thiaminase (EC 3.5.99.2), encoded by SO3_RS19210. MetaNetX MNXR5106.
- 4-Amino-5-hydroxymethyl-2-methylpyrimidine + ATP → 4-Amino-2-methyl-5-phosphomethylpyrimidine + ADP + proton in the cytosol. hydroxymethylpyrimidine kinase (ATP) (EC 2.7.1.49), encoded by SO3_RS19250. MetaNetX MNXR2985.
- 4-Amino-2-methyl-5-phosphomethylpyrimidine + ATP → 2-Methyl-4-amino-5-hydroxymethylpyrimidine diphosphate + ADP in the cytosol. phosphomethylpyrimidine kinase (EC 2.7.4.7), encoded by 1157380.3.2863_18.peg. MetaNetX MNXR69768.
- 4-Methyl-5-(2-hydroxyethyl)-thiazole + ATP → 4-Methyl-5-(2-phosphoethyl)-thiazole + ADP + proton in the cytosol. hydroxyethylthiazole kinase (EC 2.7.1.50), encoded by SO3_RS19260. MetaNetX MNXR2946.

Genes: SO3_RS19260, SO3_RS19250, 1157380.3.2863_18.peg, 1157380.3.3013_15.peg, SO3_RS18295, SO3_RS16330, SO3_RS04790, SO3_RS19210, SO3_RS19255, 1157380.3.2864_5.peg